One subsystem of SRR9222086.asm1 (Gibbons-Lab/2021_microbiome_course_data), a genome-scale metabolic model of an organism or community that the file does not name: 4 reactions and 4 genes.
The model file names no subsystems; reactions are grouped by the subsystem or pathway that their identifiers have in BiGG, VMH, KEGG or MetaCyc, so a group may be only a fragment of its pathway.

1. CYTBD2
   2 H+ [cytosol] + Menaquinol 8 [cytosol] + 0.5 O2 [cytosol] → H2O [cytosol] + 2 H+ [extracellular space] + Menaquinone 8 [cytosol]
   Genes: k141_54_13 and k141_54_14

2. Nitronate Monooxygenase
   Ethanolamine + Reduced FMN + O2 → Acetaldehyde + FMN C17H19N4O9P + Nitrite + 6 H+  (cytosol)
   Genes: k141_55_9

3. CMCBTFL
   Carboxymycobactin T (R=8 carbon, final carbon is carboxyl group) [cytosol] + Iron (Fe3+) [extracellular space] → Iron(III) chelated carboxymycobactin T (R=8 carbon, final carbon is carboxyl group) [cytosol]
   Genes: k141_216_4

4. CMCBTFU
   Iron(III) chelated carboxymycobactin T (R=8 carbon, final carbon is carboxyl group) → Carboxymycobactin T (R=8 carbon, final carbon is carboxyl group) + Iron (Fe3+) + H+  (cytosol)
   Genes: k141_216_4

Subsystem: Redox Metabolism